Model Exported from COBRA Toolbox (emilpaulitz/PCM): MetaCyc:urea cycle
Organism: Arabidopsis thaliana
5 reactions and 10 genes.

- 2 Adenosine 5-triphosphate + Ammonia + Bicarbonate → 2 Adenosine 5-diphosphate + Orthophosphate + 2 H+, proton + Carbamoyl phosphate in the chloroplast. rxn07456 (EC 6.3.5.5), encoded by LOC125190754 or lcl_NC_062968.1_prot_XP_047975028.1_3039 or lcl_NC_062968.1_prot_XP_047979189.1_1509. Rhea 18029, 18030; KEGG R07641; MetaNetX MNXR96486.
- N-(L-Arginino)succinate ⇌ L-Arginine + 2 H+, proton + Fumarate in the chloroplast. 2-(Nomega-L-arginino)succinate arginine-lyase (fumarate-forming) (EC 4.3.2.1), encoded by LOC125190267. Rhea 24020, 24021; KEGG R01086; MetaNetX MNXR138059.
- H2O, water + L-Arginine ⇌ L-Ornithine + Urea in the chloroplast. L-arginine amidinohydrolase (EC 3.5.3.1), encoded by ARGAH2. Rhea 20569, 20570; KEGG R00551; MetaNetX MNXR95945. Imported from aragem model, gpr from Uniprot
- L-Ornithine + Carbamoyl phosphate ⇌ Orthophosphate + L-Citrulline in the chloroplast. Carbamoyl-phosphate:L-ornithine carbamoyltransferase (EC 2.1.3.3), encoded by LOC125186235 or LOC125195687 or lcl_NC_062969.1_prot_XP_047941002.1_646. Rhea 19513, 19514; KEGG R01398; MetaNetX MNXR102137.
- Adenosine 5-triphosphate + Aspartate + L-Citrulline → Diphosphate, Pyrophosphate + Adenosine 5-monophosphate + N-(L-Arginino)succinate in the chloroplast. L-Citrulline:L-aspartate ligase (AMP-forming) (EC 6.3.4.5), encoded by LOC125215002 or lcl_NC_062966.1_prot_XP_047958265.1_1880. Rhea 10932, 10933; KEGG R01954; MetaNetX MNXR138060.